A KEGG organism pathway
Organism: Liberibacter crescens (Prokaryotes > Bacteria > Alphaproteobacteria > Liberibacter)
Projected from a reference pathway through KEGG orthologs, so not all of it need apply to this organism.

Reaction sequence 1
1) Oxaloacetate + Acetyl-CoA => Citrate. Citrate + CoA <=> Acetyl-CoA + H2O + Oxaloacetate (R00351, EC 2.3.3.1). Catalysed by citrate synthase: B488_10950.
2) Citrate => Isocitrate. Citrate <=> cis-Aconitate + H2O (R01325, EC 4.2.1.3). Catalysed by aconitate hydratase: B488_01200. Then: Isocitrate <=> cis-Aconitate + H2O (R01900, EC 4.2.1.3). Catalysed by aconitate hydratase: B488_01200. Alternatively: Citrate <=> Isocitrate (R01324, EC 4.2.1.3). Catalysed by aconitate hydratase: B488_01200.
3) Isocitrate => 2-Oxoglutarate. Isocitrate + NADP+ <=> Oxalosuccinate + NADPH + H+ (R01899, EC 1.1.1.42). Catalysed by isocitrate dehydrogenase: B488_04640. Then: Oxalosuccinate <=> 2-Oxoglutarate + CO2 (R00268, EC 1.1.1.42). Catalysed by isocitrate dehydrogenase: B488_04640. Alternatively: Isocitrate + NADP+ <=> 2-Oxoglutarate + CO2 + NADPH + H+ (R00267, EC 1.1.1.42). Catalysed by isocitrate dehydrogenase: B488_04640.

Reaction sequence 2
1) L-Glutamate => N-Acetyl-L-glutamate. Acetyl-CoA + L-Glutamate <=> CoA + N-Acetyl-L-glutamate (R00259, EC 2.3.1.1). Catalysed by glutamate N-acetyltransferase / amino-acid N-acetyltransferase: B488_03310.
2) N-Acetyl-L-glutamate => N-Acetyl-L-glutamate 5-phosphate. ATP + N-Acetyl-L-glutamate <=> ADP + N-Acetyl-L-glutamate 5-phosphate (R02649, EC 2.7.2.8). Catalysed by acetylglutamate kinase: B488_13230.
3) N-Acetyl-L-glutamate 5-phosphate => N-Acetyl-L-glutamate 5-semialdehyde. N-Acetyl-L-glutamate 5-semialdehyde + Orthophosphate + NADP+ <=> N-Acetyl-L-glutamate 5-phosphate + NADPH + H+ (R03443, EC 1.2.1.38). Catalysed by N-acetyl-gamma-glutamyl-phosphate reductase: B488_11560.
4) N-Acetyl-L-glutamate 5-semialdehyde => N-Acetylornithine. N-Acetylornithine + 2-Oxoglutarate <=> N-Acetyl-L-glutamate 5-semialdehyde + L-Glutamate (R02283, EC 2.6.1.11). Catalysed by acetylornithine/N-succinyldiaminopimelate aminotransferase: B488_01500.
5) N-Acetylornithine => L-Ornithine. N-Acetylornithine + L-Glutamate <=> L-Ornithine + N-Acetyl-L-glutamate (R02282, EC 2.3.1.35). Catalysed by glutamate N-acetyltransferase / amino-acid N-acetyltransferase: B488_03310.

Further reactions
  (S)-2-Acetolactate <=> 3-Hydroxy-3-methyl-2-oxobutanoic acid (R05071, EC 1.1.1.86). Catalysed by ketol-acid reductoisomerase: B488_01360.
  3-Hydroxy-3-methyl-2-oxobutanoic acid => (R)-2,3-Dihydroxy-3-methylbutanoate. (R)-2,3-Dihydroxy-3-methylbutanoate + NADP+ <=> 3-Hydroxy-3-methyl-2-oxobutanoic acid + NADPH + H+ (R04440, EC 1.1.1.86). Catalysed by ketol-acid reductoisomerase: B488_01360.
  (S)-2-Aceto-2-hydroxybutanoate <=> (R)-3-Hydroxy-3-methyl-2-oxopentanoate (R05069, EC 1.1.1.86). Catalysed by ketol-acid reductoisomerase: B488_01360.
  (R)-3-Hydroxy-3-methyl-2-oxopentanoate => (R)-2,3-Dihydroxy-3-methylpentanoate. (R)-2,3-Dihydroxy-3-methylpentanoate + NADP+ <=> (R)-3-Hydroxy-3-methyl-2-oxopentanoate + NADPH + H+ (R05068, EC 1.1.1.86). Catalysed by ketol-acid reductoisomerase: B488_01360.
  L-Aspartate => 4-Phospho-L-aspartate. ATP + L-Aspartate <=> ADP + 4-Phospho-L-aspartate (R00480, EC 2.7.2.4). Catalysed by aspartate kinase: B488_02770.
  4-Phospho-L-aspartate => L-Aspartate 4-semialdehyde. L-Aspartate 4-semialdehyde + Orthophosphate + NADP+ <=> 4-Phospho-L-aspartate + NADPH + H+ (R02291, EC 1.2.1.11). Catalysed by aspartate-semialdehyde dehydrogenase: B488_10480.
  Links 2-Oxoglutarate + L-Phenylalanine and L-Glutamate + Phenylpyruvate. L-Phenylalanine + 2-Oxoglutarate <=> Phenylpyruvate + L-Glutamate (R00694, EC 2.6.1.1). Catalysed by aspartate aminotransferase: B488_11550.
  Links 2-Oxoglutarate + L-Tyrosine and L-Glutamate + 3-(4-Hydroxyphenyl)pyruvate. L-Tyrosine + 2-Oxoglutarate <=> 3-(4-Hydroxyphenyl)pyruvate + L-Glutamate (R00734, EC 2.6.1.1). Catalysed by aspartate aminotransferase: B488_11550.
  2-Oxoglutarate => Succinyl-CoA. 2-Oxoglutarate + CoA + NAD+ <=> Succinyl-CoA + CO2 + NADH + H+ (R08549, EC 1.2.1.105). Catalysed by 2-oxoglutarate dehydrogenase E1 component: B488_07420; dihydrolipoyl dehydrogenase: B488_07400, B488_11040; 2-oxoglutarate dehydrogenase E2 component (dihydrolipoamide succinyltransferase): B488_07410.
  2-Oxoadipate => Glutaryl-CoA. 2-Oxoadipate + CoA + NAD+ <=> Glutaryl-CoA + CO2 + NADH + H+ (R01933, EC 1.2.1.-). Catalysed by dihydrolipoyl dehydrogenase: B488_07400, B488_11040; 2-oxoglutarate dehydrogenase E2 component (dihydrolipoamide succinyltransferase): B488_07410.
  Pyruvate => Acetyl-CoA. Pyruvate + CoA + NAD+ <=> Acetyl-CoA + CO2 + NADH + H+ (R00209, EC 1.2.1.104). Catalysed by pyruvate dehydrogenase E1 component subunit alpha: B488_11010; pyruvate dehydrogenase E1 component subunit beta: B488_11020; dihydrolipoyl dehydrogenase: B488_07400, B488_11040; pyruvate dehydrogenase E2 component (dihydrolipoyllysine-residue acetyltransferase): B488_11030.
  3-Methyl-2-oxobutanoic acid => 2-Methylpropanoyl-CoA. 3-Methyl-2-oxobutanoic acid + CoA + NAD+ <=> 2-Methylpropanoyl-CoA + CO2 + NADH + H+ (R01210, EC 1.2.1.25). Catalysed by dihydrolipoyl dehydrogenase: B488_07400, B488_11040.
  (S)-3-Methyl-2-oxopentanoic acid => (S)-2-Methylbutanoyl-CoA. (S)-3-Methyl-2-oxopentanoic acid + CoA + NAD+ <=> (S)-2-Methylbutanoyl-CoA + CO2 + NADH + H+ (R03171, EC 1.2.1.25). Catalysed by dihydrolipoyl dehydrogenase: B488_07400, B488_11040.
  Oxaloacetate <=> L-Aspartate. L-Aspartate + 2-Oxoglutarate <=> Oxaloacetate + L-Glutamate (R00355, EC 2.6.1.1). Catalysed by aspartate aminotransferase: B488_11550.
  4-Methyl-2-oxopentanoate => 3-Methylbutanoyl-CoA. 4-Methyl-2-oxopentanoate + CoA + NAD+ <=> 3-Methylbutanoyl-CoA + CO2 + NADH + H+ (R01651, EC 1.2.1.25). Catalysed by dihydrolipoyl dehydrogenase: B488_07400, B488_11040.

Name of this pathway: 2-Oxocarboxylic acid metabolism - Liberibacter crescens
KEGG pathway lcc01210
Class: Pathway map

2-Oxocarboxylic acids, also called 2-oxo acids and alpha-keto acids, are the most elementary set of metabolites that includes pyruvate (2-oxopropanoate), 2-oxobutanoate, oxaloacetate (2-oxosuccinate) and 2-oxoglutarate. This diagram illustrates the architecture of chain extension and modification reaction modules for 2-oxocarboxylic acids. The chain extension module RM001 is a tricarboxylic pathway where acetyl-CoA derived carbon is used to extend the chain length by one. The chain modification modules RM002 (including RM032) and RM033, together with a reductive amination step (RC00006 or RC00036), generate basic and branched-chain amino acids, respectively. The modification module RM030 is used in the biosynthesis of glucosinolates, a class of plant secondary metabolites, for conversion to oxime followed by addition of thio-glucose moiety. Furthermore, the chain extension from 2-oxoadipate to 2-oxosuberate is followed by coenzyme B biosynthesis in methonogenic archaea.

Modules complete in this genome
  Ornithine biosynthesis, glutamate => ornithine (M00028)
  Citrate cycle, first carbon oxidation, oxaloacetate => 2-oxoglutarate (M00010)
  Citrate cycle, second carbon oxidation, 2-oxoglutarate => oxaloacetate (M00011)
  Pyruvate oxidation, pyruvate => acetyl-CoA (M00307)
